2026092.4 (emmamglass/bacterialvaginosis_interactions): Exchange and demand reactions
Organism: Bifidobacteriaceae bacterium GH005
68 reactions.

Boundary reactions, extracellular, both ways: TPP; Farnesylfarnesylgeraniol; tetracosanoate; Na+; Sphinganine 1-phosphate; L-alanine-D-glutamate-meso-2,6-diaminoheptanedioate-D-alanine; Mn2+; Dethiobiotin; Malonyl-CoA; Ala-Ala; Celloheptaose; Catechol; FADH2; 3MOP; L-ala-L-leu; Supraene; Tetradecenoyl-CoA; Farnesyldiphosphate; Co3+; hexadecanoyl-acp; L-ala-L-gln; Ca2+; UDP-N-acetylglucosamine; L-met-L-ala; dAMP; L-ala-L-his; Mg; fe3; Selenite; Citrate; Oxaloacetate; fructoselysine; K+; L-Prolinylglycine; 5-Methyltetrahydrofolate; Tetrathionate; Selenocysteine; 3-Methyl-2-oxobutanoate; Acetyl-ACP; Cl-; methymenaquinol 7; H+; H2O; Sulfite; L-Alanine; L-Arginine; L-Asparagine; L-Aspartate; L-Cysteine; L-Glutamine; L-Glutamate; Glycine; L-Histidine; L-Isoleucine; L-Leucine; L-Lysine; L-Methionine; L-Phenylalanine; L-Proline; L-Serine; L-Threonine; L-Tryptophan; L-Tyrosine; L-Valine; D-Glucose; Co2+; Fe2+.
Boundary reactions, cytosol, leaves the system: Biomass.